A KEGG organism pathway
Organism: Leclercia sp. W6 (Prokaryotes > Bacteria > Enterobacteria > Leclercia)
Derived from the reference map by orthology, which does not show that the pathway is active here.

[Reaction sequence 1]
Step 1: UDP-N-acetyl-alpha-D-glucosamine => UDP-3-O-(3-hydroxytetradecanoyl)-N-acetylglucosamine. (3R)-3-Hydroxytetradecanoyl-[acyl-carrier protein] + UDP-N-acetyl-alpha-D-glucosamine <=> Acyl-carrier protein + UDP-3-O-(3-hydroxytetradecanoyl)-N-acetylglucosamine (R04567, EC 2.3.1.129). Catalysed by UDP-N-acetylglucosamine acyltransferase: DVA43_13590.
Step 2: UDP-3-O-(3-hydroxytetradecanoyl)-N-acetylglucosamine => UDP-3-O-(3-hydroxytetradecanoyl)-D-glucosamine. UDP-3-O-(3-hydroxytetradecanoyl)-N-acetylglucosamine + H2O <=> UDP-3-O-(3-hydroxytetradecanoyl)-D-glucosamine + Acetate (R04587, EC 3.5.1.108). Catalysed by UDP-3-O-[3-hydroxymyristoyl] N-acetylglucosamine deacetylase: DVA43_14015.
Step 3: UDP-3-O-(3-hydroxytetradecanoyl)-D-glucosamine => UDP-2,3-bis(3-hydroxytetradecanoyl)glucosamine. UDP-3-O-(3-hydroxytetradecanoyl)-D-glucosamine + (3R)-3-Hydroxytetradecanoyl-[acyl-carrier protein] <=> UDP-2,3-bis(3-hydroxytetradecanoyl)glucosamine + Acyl-carrier protein (R04550, EC 2.3.1.191). Catalysed by UDP-3-O-[3-hydroxymyristoyl] glucosamine N-acyltransferase: lpxD (DVA43_13600).
Step 4: UDP-2,3-bis(3-hydroxytetradecanoyl)glucosamine => Lipid X. UDP-2,3-bis(3-hydroxytetradecanoyl)glucosamine + H2O <=> UMP + Lipid X (R04549, EC 3.6.1.54). Catalysed by UDP-2,3-diacylglucosamine hydrolase: lpxH (DVA43_12340).
Step 5: UDP-2,3-bis(3-hydroxytetradecanoyl)glucosamine + Lipid X => Lipid A disaccharide. UDP-2,3-bis(3-hydroxytetradecanoyl)glucosamine + Lipid X <=> UDP + Lipid A disaccharide (R04606, EC 2.4.1.182). Catalysed by lipid-A-disaccharide synthase: DVA43_13585.
Step 6: Lipid A disaccharide => 2,3,2'3'-Tetrakis(3-hydroxytetradecanoyl)-D-glucosaminyl-1,6-beta-D-glucosamine 1,4'-bisphosphate. ATP + Lipid A disaccharide <=> ADP + 2,3,2'3'-Tetrakis(3-hydroxytetradecanoyl)-D-glucosaminyl-1,6-beta-D-glucosamine 1,4'-bisphosphate (R04657, EC 2.7.1.130). Catalysed by tetraacyldisaccharide 4'-kinase: DVA43_10070.
Step 7: 2,3,2'3'-Tetrakis(3-hydroxytetradecanoyl)-D-glucosaminyl-1,6-beta-D-glucosamine 1,4'-bisphosphate => 3-Deoxy-D-manno-octulosonyl-lipid IV(A). 2,3,2'3'-Tetrakis(3-hydroxytetradecanoyl)-D-glucosaminyl-1,6-beta-D-glucosamine 1,4'-bisphosphate + CMP-3-deoxy-D-manno-octulosonate <=> 3-Deoxy-D-manno-octulosonyl-lipid IV(A) + CMP (R04658, EC 2.4.99.12). Catalysed by 3-deoxy-D-manno-octulosonic-acid transferase: DVA43_17060.
Step 8: 3-Deoxy-D-manno-octulosonyl-lipid IV(A) => KDO2-lipid IVA. 3-Deoxy-D-manno-octulosonyl-lipid IV(A) + CMP-3-deoxy-D-manno-octulosonate <=> KDO2-lipid IVA + CMP (R05074, EC 2.4.99.13). Catalysed by 3-deoxy-D-manno-octulosonic-acid transferase: DVA43_17060.
Step 9: KDO2-lipid IVA => Lauroyl-KDO2-lipid IV(A). Dodecanoyl-[acyl-carrier protein] + KDO2-lipid IVA <=> Lauroyl-KDO2-lipid IV(A) + Acyl-carrier protein (R05146, EC 2.3.1.241). Catalysed by Kdo2-lipid IVA lauroyltransferase/acyltransferase: lpxL (DVA43_09290).
Step 10: Lauroyl-KDO2-lipid IV(A) => KDO2-lipid A. Tetradecanoyl-[acp] + Lauroyl-KDO2-lipid IV(A) <=> KDO2-lipid A + Acyl-carrier protein (R05075, EC 2.3.1.243). Catalysed by lauroyl-Kdo2-lipid IVA myristoyltransferase: msbB (DVA43_03695).

[Further reactions]
  1-Dephospho-KDO2-lipid A => 1-PEtN-KDO2-lipid A. Phosphatidylethanolamine + 1-Dephospho-KDO2-lipid A <=> Diacylglycerol + 1-PEtN-KDO2-lipid A (R12202, EC 2.7.8.43). Catalysed by lipid A ethanolaminephosphotransferase: DVA43_07770.
  Lipid IIA => Lipid IIB. Palmitoylphosphatidylcholine + Lipid IIA <=> 2-Acyl-sn-glycero-3-phosphocholine + Lipid IIB (R12206, EC 2.3.1.251). Catalysed by lipid IVA palmitoyltransferase: DVA43_11695.
  2,3,2'3'-Tetrakis(3-hydroxytetradecanoyl)-D-glucosaminyl-1,6-beta-D-glucosamine 1,4'-bisphosphate => Lipid IVB. Palmitoylphosphatidylcholine + 2,3,2'3'-Tetrakis(3-hydroxytetradecanoyl)-D-glucosaminyl-1,6-beta-D-glucosamine 1,4'-bisphosphate <=> 2-Acyl-sn-glycero-3-phosphocholine + Lipid IVB (R12187, EC 2.3.1.251). Catalysed by lipid IVA palmitoyltransferase: DVA43_11695.
  Deacyl-lipid IVA => Deacyl-lipid IVB. Palmitoylphosphatidylcholine + Deacyl-lipid IVA <=> 2-Acyl-sn-glycero-3-phosphocholine + Deacyl-lipid IVB (R12200, EC 2.3.1.251). Catalysed by lipid IVA palmitoyltransferase: DVA43_11695.
  KDO2-lipid IVA => (9Z)-Hexadec-9-enoyl-KDO2-lipid IV(A). Hexadecenoyl-[acyl-carrier protein] + KDO2-lipid IVA <=> (9Z)-Hexadec-9-enoyl-KDO2-lipid IV(A) + Acyl-carrier protein (R10906, EC 2.3.1.242). Catalysed by KDO2-lipid IV(A) palmitoleoyltransferase: DVA43_01345.
  (9Z)-Hexadec-9-enoyl-KDO2-lipid IV(A) => Palmitoleoyl-myristoyl-KDO2-lipid A. Tetradecanoyl-[acp] + (9Z)-Hexadec-9-enoyl-KDO2-lipid IV(A) <=> Palmitoleoyl-myristoyl-KDO2-lipid A + Acyl-carrier protein (R12197, EC 2.3.1.243). Catalysed by lauroyl-Kdo2-lipid IVA myristoyltransferase: msbB.
  KDO2-lipid A => KDO2-lipid A 1-diphosphate. di-trans,poly-cis-Undecaprenyl diphosphate + KDO2-lipid A <=> di-trans,poly-cis-Undecaprenyl phosphate + KDO2-lipid A 1-diphosphate (R11186, EC 2.7.4.29). Catalysed by Kdo2-lipid A phosphotransferase: DVA43_02090.
  KDO2-lipid A => PEtN-KDO2-lipid A. Phosphatidylethanolamine + KDO2-lipid A <=> 1,2-Diacyl-sn-glycerol + PEtN-KDO2-lipid A (R11204, EC 2.7.8.42). Catalysed by KDO II ethanolaminephosphotransferase: DVA43_16690.
  KDO2-lipid A => KDO2-lipid A 1-(2-aminoethyl diphosphate). Phosphatidylethanolamine + KDO2-lipid A <=> Diacylglycerol + KDO2-lipid A 1-(2-aminoethyl diphosphate) (R11555, EC 2.7.8.43). Catalysed by lipid A ethanolaminephosphotransferase: DVA43_07770.
  KDO2-lipid A 1-(2-aminoethyl diphosphate) => KDO2-lipid A 1,4'-bis(2-aminoethyl diphosphate). Phosphatidylethanolamine + KDO2-lipid A 1-(2-aminoethyl diphosphate) <=> Diacylglycerol + KDO2-lipid A 1,4'-bis(2-aminoethyl diphosphate) (R11557, EC 2.7.8.43). Catalysed by lipid A ethanolaminephosphotransferase: DVA43_07770.
  KDO2-lipid A => C16-KDO2-lipid A. Palmitoylphosphatidylcholine + KDO2-lipid A <=> 2-Acyl-sn-glycero-3-phosphocholine + C16-KDO2-lipid A (R12211, EC 2.3.1.251). Catalysed by lipid IVA palmitoyltransferase: DVA43_11695.
  Octadecanoyl-[acyl-carrier protein] + H. pylori KDO2-lipid IVA <=> Stearoyl-KDO2-lipid IVA + Acyl-carrier protein (R12193, EC 2.3.1.-). Catalysed by Kdo2-lipid IVA lauroyltransferase/acyltransferase: lpxL.
  3-Deoxy-D-manno-octulosonyl-lipid IV(A) + CMP-3-deoxy-D-manno-octulosonate <=> Di[3-deoxy-D-manno-octulosonyl]-lipid IV(A) + CMP (R06285, EC 2.4.99.13). Catalysed by 3-deoxy-D-manno-octulosonic-acid transferase: DVA43_17060.

[Other genes on the map]
  DVA43_17020: lipopolysaccharide heptosyltransferase RfaC [K02841; EC 2.4.99.23]
  DVA43_17015: ADP-heptose--LPS heptosyltransferase RfaF [K02843; EC 2.4.99.24]
  rfaQ (DVA43_17025): putative lipopolysaccharide heptosyltransferase III [K02849; EC 2.4.99.25]
  DVA43_17045: glycosyltransferase [K19354; EC 2.4.1.-]
  DVA43_17030: glycosyltransferase family 1 protein [K02844; EC 2.4.1.-]

The pathway described above: Lipopolysaccharide biosynthesis - Leclercia sp. W6
KEGG pathway ley00540
Class: Metabolism > Glycan biosynthesis and metabolism

[Modules complete in this genome]
  KDO2-lipid A biosynthesis, Raetz pathway, LpxL-LpxM type (M00060)
